Retinol metabolism in Mycobacterium tuberculosis CDC1551
Subsystem of Path2Models BMID000000141283, a genome-scale metabolic model of Mycobacterium tuberculosis CDC1551. It holds 2 reactions and 5 genes.
The model assigns no subsystems; reactions are grouped by the KEGG pathway of their KEGG reaction, so a group may be only a fragment of its pathway. Arrows are two-way because the pipeline did not curate directions.

reaction | equation | compartment | EC | gene rule | PMID
MNXR4592_i: retinol:NAD+ oxidoreductase | H(+) + NADH(2-) + retinal <-> all-trans-retinol + NAD(+) | intracellular | 1.1.1.1, 1.1.1.105 | MT0171 or MT0786 or MT1581 or MT1911 or MT3171 | -
MNXR4593_i: retinol: NADP+ oxidoreductase | H(+) + retinal + NADPH <-> all-trans-retinol + NADP(+) | intracellular | 1.1.1.-, 1.1.1.105, 1.1.1.300 | MT0171 or MT0786 or MT1581 or MT1911 or MT3171 | -